EMBL GEMs Lactobacillus parabrevis ATCC 53295 RODS DW: Reactions with no subsystem
Organism: Lactobacillus parabrevis ATCC 53295 RODS DW
10 reactions and 7 genes.

reaction | equation | compartment | EC | gene rule | PMID
ALCD2yi: Alcohol dehydrogenase (ethanol, NADP) | Acetaldehyde + H+ + NADPH -> Ethanol + NADP+ | cytosol | 1.1.1.71 | WP_020089920.1 | -
FLDO: NAD(P)H-flavin oxidoreductase | Reduced FMN + NADP+ -> FMN + H+ + NADPH | cytosol | 1.5.1.39 | - | -
GTHPe_1: Glutathione peroxidase | Oxidized glutathione + 2 H2O <-> 2 Reduced glutathione + Hydrogen peroxide | extracellular space | - | WP_020089366.1 | -
HHDDI_1: 2-hydroxyhepta-2,4-diene-1,7-dioate isomerase | 2-Hydroxyhepta-2-4-dienedioate <-> 2-Oxohept-3-ene-1,7-dioate | cytosol | - | - | -
HMGCOASi: Hydroxymethylglutaryl CoA synthase (ir) | Acetoacetyl-CoA + Acetyl-CoA + H2O -> CoA + H+ + Hydroxymethylglutaryl CoA | cytosol | 2.3.3.10 | WP_020088610.1 | -
HMGCOARi: Hydroxymethylglutaryl CoA reductase (ir) | 2 H+ + 2 NADPH + Hydroxymethylglutaryl CoA -> CoA + 2 NADP+ + R Mevalonate | cytosol | 1.1.1.34 | ACEPSU_RS10370 | -
ICH: IMP cyclohydrolase | 5-Formamido-1-(5-phospho-D-ribosyl)imidazole-4-carboxamide -> H2O + IMP | cytosol | 3.5.4.10 | WP_020088945.1 | -
NCTPPRT: Nicotinate phosphoribosyltransferase | Nicotinate D-ribonucleotide + Diphosphate <-> H+ + Nicotinate + 5-Phospho-alpha-D-ribose 1-diphosphate | cytosol | - | ACEPSU_RS09895 | -
PGM_1: Phosphoglycerate mutase | 3-Phospho-D-glycerate <-> D-Glycerate 2-phosphate | cytosol | 5.4.2.12 | WP_020088327.1 | -
Growth: Biomass reaction | 0.000215957 10-Formyltetrahydrofolate + 0.497466 L-Alanine + 0.000215957 S-Adenosyl-L-methionine + 0.286451 L-Arginine + 0.233442 L-Asparagine + 0.233442 L-Aspartate + 52.4155 ATP + 0.00504062 Calcium + 0.00504062 Chloride + 0.000557809 CoA + 9.68419e-05 Co2+ + 0.129292 CTP + 0.000686609 Cu2+ + 0.0886878 L-Cysteine + 0.0253397 DATP + 0.0261638 DCTP + 0.0261638 DGTP + 0.0253397 DTTP + 0.000215957 FAD + 0.00650293 Fe2+ + 0.00756142 Fe3+ + 0.254849 L-Glutamine + 0.254849 L-Glutamate + 0.59329 Glycine + 0.208303 GTP + 47.0666 H2O + 0.0917461 L-Histidine + 0.281354 L-Isoleucine + 0.189029 Potassium + 0.436303 L-Leucine + 0.332324 L-Lysine + 0.148832 L-Methionine + 0.00840103 Magnesium + 0.000215957 5,10-Methylenetetrahydrofolate + 0.000669178 Mn2+ + 9.68419e-05 Menaquinol 8 + 0.00177318 NAD+ + 0.000432883 NADP+ + 0.179414 L-Phenylalanine + 0.214074 L-Proline + 0.000215957 Pyridoxal 5'-phosphate + 0.000215957 Riboflavin + 0.208977 L-Serine + 0.004201 Sulfate + 0.000215957 5,6,7,8-Tetrahydrofolate + 0.000215957 Thiamine diphosphate + 0.245675 L-Threonine + 0.0550478 L-Tryptophan + 0.133541 L-Tyrosine + 0.0968419 Undecaprenyl-diphospho-N-acetylmuramoyl-(N-acetylglucosamine)-L-ala-D-glu-meso-2,6-diaminopimeloyl-D-ala-D-ala + 0.139553 UTP + 0.409798 L-Valine + 0.000330231 Zinc -> 52.2462 ADP + 52.2462 H+ + 52.242 Phosphate + 0.749462 Diphosphate | cytosol | - | - | -

Genes: WP_020089920.1, WP_020089366.1, ACEPSU_RS10370, WP_020088610.1, WP_020088945.1, ACEPSU_RS09895, WP_020088327.1